A KEGG organism pathway
Organism: Saccharolobus islandicus HVE10/4 (Prokaryotes > Archaea > Thermoproteota > Saccharolobus)
Genes are placed on KEGG's reference pathway by orthology. The organism may not use every step.

[Reactions]
3-Ketoglutaryl-[acp] methyl ester => 3-Hydroxyglutaryl-[acp] methyl ester. 3-Ketoglutaryl-[acp] methyl ester + NADPH + H+ <=> 3-Hydroxyglutaryl-[acp] methyl ester + NADP+ (R10116, EC 1.1.1.100). Catalysed by 3-oxoacyl-[acyl-carrier protein] reductase: SiH_0087, SiH_0101, SiH_2193, SiH_1194, SiH_0297.
3-Ketopimeloyl-[acp] methyl ester => 3-Hydroxypimeloyl-[acp] methyl ester. 3-Ketopimeloyl-[acp] methyl ester + NADPH + H+ <=> 3-Hydroxypimeloyl-[acp] methyl ester + NADP+ (R10120, EC 1.1.1.100). Catalysed by 3-oxoacyl-[acyl-carrier protein] reductase: SiH_0087, SiH_0101, SiH_2193, SiH_1194, SiH_0297.
Biotin => Biotinyl-5'-AMP. ATP + Biotin <=> Diphosphate + Biotinyl-5'-AMP (R01074, EC 6.3.4.15). Catalysed by BirA family transcriptional regulator, biotin operon repressor / biotin---[acetyl-CoA-carboxylase] ligase: SiH_1404.
Biotinyl-5'-AMP => Holo-[carboxylase]. Biotinyl-5'-AMP + Apo-[carboxylase] <=> AMP + Holo-[carboxylase] (R05145, EC 6.3.4.15). Catalysed by BirA family transcriptional regulator, biotin operon repressor / biotin---[acetyl-CoA-carboxylase] ligase: SiH_1404.

This pathway is Biotin metabolism - Saccharolobus islandicus HVE10/4.
KEGG pathway sih00780
Class: Metabolism > Metabolism of cofactors and vitamins
